Metabolic pathways - Cupriavidus metallidurans (part 7 of 9)
KEGG pathway rme01100
Organism: Cupriavidus metallidurans (Prokaryotes > Bacteria > Betaproteobacteria > Cupriavidus)
Derived from the reference map by orthology, which does not show that the pathway is active here.

[Further reactions]
Acetate <=> Acetyl-CoA. ATP + Acetate + CoA <=> ADP + Acetyl-CoA + Orthophosphate (R00229, EC 6.2.1.13). Catalysed by acetate---CoA ligase (ADP-forming): Rmet_0842, pauA (Rmet_2598), Rmet_3916, pauA (Rmet_4411).
Acetate <=> Acetyl adenylate. ATP + Acetate <=> Diphosphate + Acetyl adenylate (R00316, EC 6.2.1.1). Catalysed by acetyl-CoA synthetase: Rmet_1061, acs, Rmet_5743.
Acetyl adenylate <=> Acetyl-CoA. Acetyl adenylate + CoA <=> AMP + Acetyl-CoA (R00236, EC 6.2.1.1). Catalysed by acetyl-CoA synthetase: Rmet_1061, acs, Rmet_5743.
Acetaldehyde <=> Acetate. Acetaldehyde + NAD+ + H2O <=> Acetate + NADH + H+ (R00710, EC 1.2.1.3). Catalysed by aldehyde dehydrogenase (NAD+): puuC, betB, Rmet_1898; alcohol / (R,R)-butanediol / aldehyde dehydrogenase: adh (Rmet_5645).
Acetaldehyde <=> Acetate. Acetaldehyde + NADP+ + H2O <=> Acetate + NADPH + H+ (R00711, EC 1.2.1.-). Catalysed by aldehyde dehydrogenase: aldB (Rmet_5128).
Methylphosphonate <=> alpha-D-Ribose 1-methylphosphonate 5-triphosphate. ATP + Methylphosphonate <=> alpha-D-Ribose 1-methylphosphonate 5-triphosphate + Adenine (R10185, EC 2.7.8.37). Catalysed by alpha-D-ribose 1-methylphosphonate 5-triphosphate synthase subunit PhnL: phnL (Rmet_0761); alpha-D-ribose 1-methylphosphonate 5-triphosphate synthase subunit PhnI: phnI (Rmet_0764); alpha-D-ribose 1-methylphosphonate 5-triphosphate synthase subunit PhnH: phnH (Rmet_0765); alpha-D-ribose 1-methylphosphonate 5-triphosphate synthase subunit PhnG: phnG (Rmet_0766).
alpha-D-Ribose 1-methylphosphonate 5-triphosphate <=> alpha-D-Ribose 1-methylphosphonate 5-phosphate. alpha-D-Ribose 1-methylphosphonate 5-triphosphate + H2O <=> alpha-D-Ribose 1-methylphosphonate 5-phosphate + Diphosphate (R10186, EC 3.6.1.63). Catalysed by alpha-D-ribose 1-methylphosphonate 5-triphosphate diphosphatase: phnM (Rmet_0760), phnM (Rmet_0768).
alpha-D-Ribose 1-methylphosphonate 5-phosphate <=> alpha-D-Ribose 1,2-cyclic phosphate 5-phosphate. alpha-D-Ribose 1-methylphosphonate 5-phosphate + S-Adenosyl-L-methionine + Reduced acceptor <=> alpha-D-Ribose 1,2-cyclic phosphate 5-phosphate + Methane + L-Methionine + 5'-Deoxyadenosine + Acceptor (R10204, EC 4.7.1.1). Catalysed by alpha-D-ribose 1-methylphosphonate 5-phosphate C-P lyase: phnJ (Rmet_0763).
D-Ribose 1,5-bisphosphate <=> 5-Phospho-alpha-D-ribose 1-diphosphate. D-Ribose 1,5-bisphosphate + ATP <=> 5-Phospho-alpha-D-ribose 1-diphosphate + ADP (R06836, EC 2.7.4.23). Catalysed by ribose 1,5-bisphosphokinase: phnN (Rmet_0770).
(S)-Lactate <=> Lactoyl-CoA. Lactoyl-CoA + Propanoate <=> (S)-Lactate + Propanoyl-CoA (R01449, EC 2.8.3.1). Catalysed by propionate CoA-transferase: Rmet_2585.
Pyruvate <=> (R)-Lactate. (R)-Lactate + 2 Ferricytochrome c <=> Pyruvate + 2 Ferrocytochrome c + 2 H+ (R00197, EC 1.1.2.4). Catalysed by D-lactate dehydrogenase (cytochrome): dld (Rmet_2924).
Acetyl phosphate <=> Acetate. Acetyl phosphate + H2O <=> Acetate + Orthophosphate (R00317, EC 3.6.1.7). Catalysed by acylphosphatase: acyP (Rmet_3184).
Pyruvate <=> Acetyl-CoA. Pyruvate + CoA + NAD+ <=> Acetyl-CoA + CO2 + NADH + H+ (R00209, EC 1.2.1.104). Catalysed by pyruvate dehydrogenase E1 component: aceE (Rmet_1196), aceE (Rmet_4263); dihydrolipoyl dehydrogenase: lpdA, odhL, Rmet_2398, lpdA2; pyruvate dehydrogenase E2 component (dihydrolipoyllysine-residue acetyltransferase): aceF (Rmet_1197).
Pyruvate <=> (S)-Lactate. (S)-Lactate + NAD+ <=> Pyruvate + NADH + H+ (R00703, EC 1.1.1.27). Catalysed by L-lactate dehydrogenase: ldh (Rmet_0559).
Pyruvate <=> L-Cysteine. L-Cysteine + H2O <=> Hydrogen sulfide + Pyruvate + Ammonia (R00782, EC 4.4.1.13). Catalysed by cysteine-S-conjugate beta-lyase: metC.
L-Cystine <=> Thiocysteine. L-Cystine + H2O <=> Pyruvate + Ammonia + Thiocysteine (R02408, EC 4.4.1.13). Catalysed by cysteine-S-conjugate beta-lyase: metC.
Pyruvate <=> D-Alanine. D-Alanine + 2-Oxoglutarate <=> Pyruvate + D-Glutamate (R01148, EC 2.6.1.21). Catalysed by D-alanine transaminase: dat.
D-Alanine <=> D-Alanyl-D-alanine. ATP + 2 D-Alanine <=> ADP + Orthophosphate + D-Alanyl-D-alanine (R01150, EC 6.3.2.4). Catalysed by D-alanine-D-alanine ligase: ddlB (Rmet_3126).
Pyruvate <=> D-Alanine. D-Amino acid + Pyruvate <=> 2-Oxo acid + D-Alanine (R01344, EC 2.6.1.21). Catalysed by D-alanine transaminase: dat.
Pyruvate <=> Mercaptopyruvate. Mercaptopyruvate + Thioredoxin <=> Hydrogen sulfide + Pyruvate + Thioredoxin disulfide (R03105, EC 2.8.1.2). Catalysed by thiosulfate/3-mercaptopyruvate sulfurtransferase: sseA (Rmet_2620).
L-Cysteine <=> D-Cysteine (R00903, EC 5.1.1.10). Catalysed by amino-acid racemase: Rmet_4003.
Pyruvate <=> Acetate. Pyruvate + Ubiquinone + H2O <=> Acetate + Ubiquinol + CO2 (R03145, EC 1.2.5.1). Catalysed by pyruvate dehydrogenase (quinone): poxB (Rmet_1899).
3-Sulfino-L-alanine <=> Sulfur dioxide. 3-Sulfino-L-alanine <=> L-Alanine + Sulfur dioxide (R00863, EC 4.1.1.12). Catalysed by aspartate 4-decarboxylase: asdA (Rmet_1984).
L-Cysteine + [Enzyme]-cysteine <=> [Enzyme]-S-sulfanylcysteine. [Enzyme]-cysteine + L-Cysteine <=> [Enzyme]-S-sulfanylcysteine + L-Alanine (R07460, EC 2.8.1.7). Catalysed by cysteine desulfurase: iscS (Rmet_1025), iscS2 (Rmet_5230).
3-Sulfino-L-alanine <=> Hypotaurine. 3-Sulfino-L-alanine <=> Hypotaurine + CO2 (R02466, EC 4.1.1.15). Catalysed by glutamate decarboxylase: Rmet_0460, gadB.
Taurine <=> L-Cysteate. L-Cysteate <=> Taurine + CO2 (R01682, EC 4.1.1.15). Catalysed by glutamate decarboxylase: Rmet_0460, gadB.
Phosphoenolpyruvate <=> Pyruvate. Nucleoside triphosphate + Pyruvate <=> NDP + Phosphoenolpyruvate (R02320, EC 2.7.1.40). Catalysed by pyruvate kinase: pykA1, pykA2, pyk.
Oxaloacetate <=> L-Aspartate. L-Aspartate + H2O + Oxygen <=> Oxaloacetate + Ammonia + Hydrogen peroxide (R00357, EC 1.4.3.16). Catalysed by L-aspartate oxidase: nadB.
2-Oxoglutarate <=> Succinyl-CoA. 2-Oxoglutarate + CoA + NAD+ <=> Succinyl-CoA + CO2 + NADH + H+ (R08549, EC 1.2.1.105). Catalysed by 2-oxoglutarate dehydrogenase E1 component: sucA; dihydrolipoyl dehydrogenase: lpdA, odhL, Rmet_2398, lpdA2; 2-oxoglutarate dehydrogenase E2 component (dihydrolipoamide succinyltransferase): sucB.
D-Glutamate <=> D-Glutamine. D-Glutamine + H2O <=> D-Glutamate + Ammonia (R01579, EC 3.5.1.2, 3.5.1.38). Catalysed by glutaminase: Rmet_3760; glutamin-(asparagin-)ase: ansB.
L-Glutamine <=> D-Glutamine (R00579, EC 5.1.1.10). Catalysed by amino-acid racemase: Rmet_4003.
(3S)-Citramalyl-CoA <=> (S)-2-Methylmalate. Succinyl-CoA + (S)-2-Methylmalate <=> Succinate + (3S)-Citramalyl-CoA (R03154, EC 2.8.3.22). Catalysed by itaconate CoA-transferase: Rmet_3809, Rmet_3834.
trans,trans-Farnesyl diphosphate <=> Squalene. 2 trans,trans-Farnesyl diphosphate + NADPH + H+ <=> Squalene + 2 Diphosphate + NADP+ (R06223, EC 2.5.1.21). Catalysed by farnesyl-diphosphate farnesyltransferase: Rmet_5617.
2-Hydroxy-2,4-pentadienoate <=> 2-Hydroxy-6-oxonona-2,4-diene-1,9-dioate. 2-Hydroxy-2,4-pentadienoate + Succinate <=> 2-Hydroxy-6-oxonona-2,4-diene-1,9-dioate + H2O (R02603, EC 3.7.1.14). Catalysed by 2-hydroxy-6-oxonona-2,4-dienedioate hydrolase: Rmet_6150.
2-Hydroxy-2,4-pentadienoate <=> 2-Hydroxy-6-oxoocta-2,4,7-trienoate. 2-Hydroxy-6-oxoocta-2,4,7-trienoate + H2O <=> 2-Hydroxy-2,4-pentadienoate + Acrylic acid (R05362, EC 3.7.1.9). Catalysed by 2-hydroxymuconate-semialdehyde hydrolase: Rmet_1306.
2-Hydroxy-6-oxoocta-2,4,7-trienoate <=> 3-Vinylcatechol. 3-Vinylcatechol + Oxygen <=> 2-Hydroxy-6-oxoocta-2,4,7-trienoate (R05404, EC 1.13.11.2). Catalysed by catechol 2,3-dioxygenase: dmpB.
2-Methylpropanoyl-CoA <=> 2-Methylprop-2-enoyl-CoA. 2-Methylpropanoyl-CoA + Acceptor <=> 2-Methylprop-2-enoyl-CoA + Reduced acceptor (R02661, EC 1.3.8.1, 1.3.8.7). Catalysed by butyryl-CoA dehydrogenase: Rmet_0108; acyl-CoA dehydrogenase: Rmet_0845, Rmet_0968, Rmet_1814, Rmet_2199, ivd, ivd1, Rmet_3412, Rmet_3899, Rmet_4075, Rmet_4410, acdA, Rmet_4574, Rmet_4575, Rmet_4613, Rmet_5143, Rmet_5357, Rmet_5358, Rmet_5507, Rmet_5837.
2-Methylprop-2-enoyl-CoA <=> (S)-3-Hydroxyisobutyryl-CoA. 2-Methylprop-2-enoyl-CoA + H2O <=> (S)-3-Hydroxyisobutyryl-CoA (R04224, EC 4.2.1.17). Catalysed by enoyl-CoA hydratase: paaF; 3-hydroxyacyl-CoA dehydrogenase / enoyl-CoA hydratase / 3-hydroxybutyryl-CoA epimerase: Rmet_5511.
(S)-3-Hydroxyisobutyrate <=> (S)-Methylmalonate semialdehyde. (S)-3-Hydroxyisobutyrate + NAD+ <=> (S)-Methylmalonate semialdehyde + NADH + H+ (R05066, EC 1.1.1.31). Catalysed by 3-hydroxyisobutyrate dehydrogenase: Rmet_4431, Rmet_4459.
(S)-Methylmalonate semialdehyde <=> Propanoyl-CoA. (S)-Methylmalonate semialdehyde + CoA + NAD+ <=> Propanoyl-CoA + CO2 + NADH + H+ (R00935, EC 1.2.1.27). Catalysed by malonate-semialdehyde dehydrogenase (acetylating) / methylmalonate-semialdehyde dehydrogenase: mmsA.
(S)-Methylmalonate semialdehyde <=> Methylmalonate. (S)-Methylmalonate semialdehyde + NAD+ + H2O <=> Methylmalonate + NADH + H+ (R03869, EC 1.2.1.3). Catalysed by aldehyde dehydrogenase (NAD+): puuC, betB, Rmet_1898.
(S)-Methylmalonate semialdehyde <=> L-3-Aminoisobutanoate. L-Alanine + (S)-Methylmalonate semialdehyde <=> Pyruvate + L-3-Aminoisobutanoate (R04187, EC 2.6.1.18). Catalysed by beta-alanine--pyruvate transaminase: aptA.
2-Methylpropanoyl-CoA <=> [Dihydrolipoyllysine-residue (2-methylpropanoyl)transferase] S-(2-methylpropanoyl)dihydrolipoyllysine. 2-Methylpropanoyl-CoA + Enzyme N6-(dihydrolipoyl)lysine <=> CoA + [Dihydrolipoyllysine-residue (2-methylpropanoyl)transferase] S-(2-methylpropanoyl)dihydrolipoyllysine (R02662, EC 2.3.1.168). Catalysed by 2-oxoisovalerate dehydrogenase E2 component (dihydrolipoyl transacylase): Rmet_4132.
D-Phenylalanine <=> Phenylpyruvate. D-Phenylalanine + H2O + Quinone <=> Phenylpyruvate + Ammonia + Hydroquinone (R01374, EC 1.4.5.1). Catalysed by D-amino-acid dehydrogenase: dadA2 (Rmet_0700), dadA (Rmet_0740), dadA (Rmet_1877), dadA3 (Rmet_4441), dadA (Rmet_5580).
Phenylpyruvate <=> 2-Hydroxyphenylacetate. Phenylpyruvate + Oxygen <=> 2-Hydroxyphenylacetate + CO2 (R01372, EC 1.13.11.27). Catalysed by 4-hydroxyphenylpyruvate dioxygenase: Rmet_4925.
D-Phenylalanine <=> Phenylpyruvate. D-Phenylalanine + 2-Oxoglutarate <=> Phenylpyruvate + D-Glutamate (R01582, EC 2.6.1.21). Catalysed by D-alanine transaminase: dat.
2-Phenylacetamide <=> Phenylacetic acid. 2-Phenylacetamide + H2O <=> Phenylacetic acid + Ammonia (R02540, EC 3.5.1.4). Catalysed by amidase: Rmet_0495, Rmet_1937, Rmet_3556, Rmet_4787.
Benzene-1,2,4-triol <=> 2-Maleylacetate. Benzene-1,2,4-triol + Oxygen <=> 2-Maleylacetate (R03891, EC 1.13.11.37). Catalysed by hydroxyquinol 1,2-dioxygenase: Rmet_5062.
Benzene-1,2,4-triol <=> 3-Hydroxy-cis,cis-muconate. Benzene-1,2,4-triol + Oxygen <=> 3-Hydroxy-cis,cis-muconate (R04061, EC 1.13.11.37). Catalysed by hydroxyquinol 1,2-dioxygenase: Rmet_5062.
3-Fumarylpyruvate <=> Fumarate + Pyruvate. 3-Fumarylpyruvate + H2O <=> Fumarate + Pyruvate (R01085, EC 3.7.1.20). Catalysed by fumarylpyruvate hydrolase: Rmet_0279, putative isomerase/hydrolase (Rmet_4907).
L-Phenylalanine <=> 2-Phenylacetamide. L-Phenylalanine + Oxygen <=> 2-Phenylacetamide + CO2 (R00698, EC 1.11.1.21). Catalysed by catalase-peroxidase: katG (Rmet_5371).
L-Phenylalanine <=> L-Tyrosine. Tetrahydrobiopterin + L-Phenylalanine + Oxygen <=> Dihydrobiopterin + L-Tyrosine + H2O (R01795, EC 1.14.16.1). Catalysed by phenylalanine-4-hydroxylase: phhA (Rmet_3533).
(S)-4-Hydroxymandelate <=> 4-Hydroxyphenylglyoxylate. (S)-4-Hydroxymandelate + Oxygen <=> 4-Hydroxyphenylglyoxylate + Hydrogen peroxide (R06633, EC 1.1.3.46). Catalysed by 4-hydroxymandelate oxidase: Rmet_0839.
Mandelonitrile <=> Prunasin. Prunasin + H2O <=> Mandelonitrile + D-Glucose (R02558, EC 3.2.1.21). Catalysed by beta-glucosidase: bglX (Rmet_3995).
Prunasin <=> Amygdalin. Prunasin + D-Glucose <=> Amygdalin + H2O (R02985, EC 3.2.1.21). Catalysed by beta-glucosidase: bglX.
Quercetin <=> Isoquercitrin. Isoquercitrin + H2O <=> Quercetin + beta-D-Glucose (R13065, EC 3.2.1.21). Catalysed by beta-glucosidase: bglX.
Ferulate <=> Feruloyl-CoA. Ferulate + CoA + ATP <=> Feruloyl-CoA + Products of ATP breakdown (R05744, EC 6.2.1.34). Catalysed by trans-feruloyl-CoA synthase: Rmet_5023.
4-Coumaryl alcohol <=> p-Hydroxyphenyl lignin (R04007, EC 1.11.1.21). Catalysed by catalase-peroxidase: katG.
Coniferyl alcohol <=> Guaiacyl lignin (R02596, EC 1.11.1.21). Catalysed by catalase-peroxidase: katG.
Sinapyl alcohol <=> Syringyl lignin (R03919, EC 1.11.1.21). Catalysed by catalase-peroxidase: katG.
Itaconate <=> Itaconyl-CoA. ATP + Itaconate + CoA <=> ADP + Orthophosphate + Itaconyl-CoA (R02404, EC 6.2.1.5). Catalysed by succinyl-CoA synthetase alpha subunit: sucD, sucD1; succinyl-CoA synthetase beta subunit: sucC, sucC1.
Itaconate <=> Itaconyl-CoA. Succinyl-CoA + Itaconate <=> Succinate + Itaconyl-CoA (R02407, EC 2.8.3.-). Catalysed by itaconate CoA-transferase: Rmet_3809, Rmet_3834.
2-Aminomuconate <=> gamma-Oxalocrotonate. 2-Aminomuconate + H2O <=> gamma-Oxalocrotonate + Ammonia (R03887, EC 3.5.99.5). Catalysed by 2-aminomuconate deaminase: Rmet_5203, amnD (Rmet_5211).
Glycerone phosphate <=> Methylglyoxal. Glycerone phosphate <=> Methylglyoxal + Orthophosphate (R01016, EC 4.2.3.3). Catalysed by methylglyoxal synthase: mgsA (Rmet_0792).
GTP <=> Guanosine 3'-diphosphate 5'-triphosphate. ATP + GTP <=> AMP + Guanosine 3'-diphosphate 5'-triphosphate (R00429, EC 2.7.6.5). Catalysed by GTP pyrophosphokinase: relA (Rmet_1159); GTP diphosphokinase / guanosine-3',5'-bis(diphosphate) 3'-diphosphatase: spoT (Rmet_0858).
Guanosine 3'-diphosphate 5'-triphosphate <=> Guanosine 3',5'-bis(diphosphate). Guanosine 3'-diphosphate 5'-triphosphate + H2O <=> Guanosine 3',5'-bis(diphosphate) + Orthophosphate (R03409, EC 3.6.1.11, 3.6.1.40). Catalysed by exopolyphosphatase / guanosine-5'-triphosphate,3'-diphosphate pyrophosphatase: ppx (Rmet_2177).
Guanosine 3',5'-bis(diphosphate) <=> GDP. Guanosine 3',5'-bis(diphosphate) + H2O <=> GDP + Diphosphate (R00336, EC 3.1.7.2). Catalysed by GTP diphosphokinase / guanosine-3',5'-bis(diphosphate) 3'-diphosphatase: spoT.
GDP <=> GTP. GTP + Pyruvate <=> GDP + Phosphoenolpyruvate (R00430, EC 2.7.1.40). Catalysed by pyruvate kinase: pykA1, pykA2, pyk.
Guanine <=> GMP. GMP + Diphosphate <=> Guanine + 5-Phospho-alpha-D-ribose 1-diphosphate (R01229, EC 2.4.2.8). Catalysed by hypoxanthine phosphoribosyltransferase: hpt (Rmet_3095).
Xanthine <=> Xanthosine 5'-phosphate. Xanthosine 5'-phosphate + Diphosphate <=> Xanthine + 5-Phospho-alpha-D-ribose 1-diphosphate (R02142, EC 2.4.2.8). Catalysed by hypoxanthine phosphoribosyltransferase: hpt.
Xanthosine 5'-phosphate <=> Xanthosine. Xanthosine 5'-phosphate + H2O <=> Xanthosine + Orthophosphate (R02719, EC 3.1.3.5). Catalysed by 5'/3'-nucleotidase: surE.
Xanthosine <=> Xanthine. Xanthosine + Orthophosphate <=> Xanthine + alpha-D-Ribose 1-phosphate (R02297, EC 2.4.2.1). Catalysed by purine/pyrimidine-nucleoside phosphorylase: Rmet_2901.
dGTP <=> dGMP. dGTP + H2O <=> dGMP + Diphosphate (R01855, EC 3.6.1.-). Catalysed by XTP/dITP diphosphohydrolase: yggV (Rmet_0851).
dGTP <=> Deoxyguanosine. dGTP + H2O <=> Deoxyguanosine + Triphosphate (R01856, EC 3.1.5.1). Catalysed by dGTPase: dgt (Rmet_3265).
Deoxyguanosine <=> dGMP. dGMP + H2O <=> Deoxyguanosine + Orthophosphate (R01968, EC 3.1.3.5). Catalysed by 5'/3'-nucleotidase: surE.
GTP <=> dGTP. GTP + Formate <=> dGTP + CO2 + H2O (R11633, EC 1.1.98.6). Catalysed by ribonucleoside-triphosphate reductase (formate): nrdD (Rmet_5139).
Dihydrofolate <=> Folate. Dihydrofolate + NAD+ <=> Folate + NADH + H+ (R02235, EC 1.5.1.3). Catalysed by dihydrofolate reductase: folA.
Folate <=> Tetrahydrofolate. Tetrahydrofolate + 2 NAD+ <=> Folate + 2 NADH + 2 H+ (R00937, EC 1.5.1.3). Catalysed by dihydrofolate reductase: folA.
Tetrahydrofolate <=> 10-Formyltetrahydrofolate. 10-Formyltetrahydrofolate + H2O <=> Formate + Tetrahydrofolate (R00944, EC 3.5.1.10). Catalysed by formyltetrahydrofolate deformylase: purU (Rmet_2236).
Folinic acid <=> 5,10-Methenyltetrahydrofolate. ATP + Folinic acid + H+ <=> ADP + Orthophosphate + 5,10-Methenyltetrahydrofolate (R02301, EC 6.3.3.2). Catalysed by 5-formyltetrahydrofolate cyclo-ligase: Rmet_0175.
Tetrahydrofolate <=> 10-Formyltetrahydrofolate. L-Methionyl-tRNA + 10-Formyltetrahydrofolate <=> Tetrahydrofolate + N-Formylmethionyl-tRNA (R03940, EC 2.1.2.9). Catalysed by methionyl-tRNA formyltransferase: fmt (Rmet_3564), Rmet_4591.
Tetrahydrofolate <=> 5,10-Methenyltetrahydrofolate. 5'-Phosphoribosylglycinamide + 5,10-Methenyltetrahydrofolate + H2O <=> 5'-Phosphoribosyl-N-formylglycinamide + Tetrahydrofolate (R04326, EC 2.1.2.2). Catalysed by phosphoribosylglycinamide formyltransferase 1: purN.
Folate <=> Tetrahydrofolate. Tetrahydrofolate + 2 NADP+ <=> Folate + 2 NADPH + 2 H+ (R00940, EC 1.5.1.3). Catalysed by dihydrofolate reductase: folA.
Dihydrofolate <=> Folate. Dihydrofolate + NADP+ <=> Folate + NADPH + H+ (R02236, EC 1.5.1.3). Catalysed by dihydrofolate reductase: folA.
L-Methionine <=> Methanethiol. O-Acetyl-L-homoserine + Methanethiol <=> L-Methionine + Acetate (R00651, EC 2.5.1.49). Catalysed by O-acetylhomoserine (thiol)-lyase: metY (Rmet_1134), metY (Rmet_4606).
Thiosulfate <=> Sulfite. Thiosulfate + Cyanide ion <=> Sulfite + Thiocyanate (R01931, EC 2.8.1.1). Catalysed by thiosulfate/3-mercaptopyruvate sulfurtransferase: sseA; thiosulfate sulfurtransferase: chrE (Rmet_6200).
Sulfite <=> Sulfate. Sulfite + H2O + 2 Ferricytochrome c <=> Sulfate + 2 Ferrocytochrome c + 2 H+ (R00528, EC 1.8.2.1). Catalysed by sulfite dehydrogenase (cytochrome) subunit A: sorA (Rmet_4891).
P1,P4-Bis(5'-adenosyl)tetraphosphate <=> ADP. P1,P4-Bis(5'-adenosyl)tetraphosphate + H2O <=> 2 ADP (R00125, EC 3.6.1.41). Catalysed by bis(5'-nucleosyl)-tetraphosphatase (symmetrical): apaH (Rmet_2736).
AMP <=> Adenine. AMP + H2O <=> Adenine + D-Ribose 5-phosphate (R00182, EC 3.2.2.4). Catalysed by AMP nucleosidase: amn (Rmet_5885).
AMP <=> Adenosine. ATP + Adenosine <=> ADP + AMP (R00185, EC 2.7.1.20). Catalysed by adenosine kinase: Rmet_3069.
Adenosine <=> Adenine. Adenosine + Orthophosphate <=> Adenine + alpha-D-Ribose 1-phosphate (R01561, EC 2.4.2.1). Catalysed by purine-nucleoside/S-methyl-5'-thioadenosine phosphorylase / adenosine deaminase: Rmet_1354; purine/pyrimidine-nucleoside phosphorylase: Rmet_2901.
AMP <=> Adenine. AMP + Diphosphate <=> Adenine + 5-Phospho-alpha-D-ribose 1-diphosphate (R00190, EC 2.4.2.7). Catalysed by adenine phosphoribosyltransferase: apt (Rmet_0311).
3',5'-Cyclic AMP <=> AMP. 3',5'-Cyclic AMP + H2O <=> AMP (R00191, EC 3.1.4.53). Catalysed by 3',5'-cyclic-AMP phosphodiesterase: Rmet_4844.
dATP <=> dADP. dATP + Pyruvate <=> dADP + Phosphoenolpyruvate (R01138, EC 2.7.1.40). Catalysed by pyruvate kinase: pykA1, pykA2, pyk.
dADP <=> dAMP. ATP + dAMP <=> ADP + dADP (R01547, EC 2.7.4.3). Catalysed by adenylate kinase: adk.
dAMP <=> Deoxyadenosine. dAMP + H2O <=> Deoxyadenosine + Orthophosphate (R02088, EC 3.1.3.5). Catalysed by 5'/3'-nucleotidase: surE.
ATP <=> dATP. ATP + Formate <=> dATP + CO2 + H2O (R11634, EC 1.1.98.6). Catalysed by ribonucleoside-triphosphate reductase (formate): nrdD.
Methanesulfonic acid <=> Sulfite. Methanesulfonic acid + NADH + H+ + Oxygen <=> Formaldehyde + NAD+ + Sulfite + H2O (R09513, EC 1.14.13.111). Catalysed by toluene monooxygenase system ferredoxin subunit: tmoC; toluene monooxygenase electron transfer component: Rmet_1311.
Methanesulfonic acid <=> Sulfite. Methanesulfonic acid + Reduced FMN + Oxygen <=> FMN + Sulfite + H2O + Formaldehyde (R10206, EC 1.14.14.34, 1.14.14.5). Catalysed by FMN reductase: msuE (Rmet_4788), msuE1 (Rmet_5075); alkanesulfonate monooxygenase: ssuD (Rmet_1371), ssuD1 (Rmet_2218).
Cob(I)yrinate a,c diamide <=> Adenosyl cobyrinate a,c diamide. Cob(I)yrinate a,c diamide + ATP <=> Adenosyl cobyrinate a,c diamide + Triphosphate (R05220, EC 2.5.1.17). Catalysed by cob(I)alamin adenosyltransferase: cobO; cob(I)alamin adenosyltransferase: btuR.
1-(5'-Phosphoribosyl)-5-amino-4-imidazolecarboxamide <=> 5-Amino-4-imidazolecarboxyamide. 1-(5'-Phosphoribosyl)-5-amino-4-imidazolecarboxamide + Diphosphate <=> 5-Amino-4-imidazolecarboxyamide + 5-Phospho-alpha-D-ribose 1-diphosphate (R04378, EC 2.4.2.7). Catalysed by adenine phosphoribosyltransferase: apt.
Hypoxanthine <=> Adenine. Adenine + H2O <=> Hypoxanthine + Ammonia (R01244, EC 3.5.4.2). Catalysed by adenine deaminase: add (Rmet_0890).
IMP <=> Hypoxanthine. IMP + Diphosphate <=> Hypoxanthine + 5-Phospho-alpha-D-ribose 1-diphosphate (R01132, EC 2.4.2.8). Catalysed by hypoxanthine phosphoribosyltransferase: hpt.
Dimethylallyl diphosphate <=> tRNA containing 6-isopentenyladenosine. Dimethylallyl diphosphate + tRNA adenine <=> Diphosphate + tRNA containing 6-isopentenyladenosine (R01122, EC 2.5.1.75). Catalysed by tRNA dimethylallyltransferase: miaA (Rmet_2909).
3-Methyl-2-oxobutanoic acid <=> L-Valine. L-Valine + Pyruvate <=> 3-Methyl-2-oxobutanoic acid + L-Alanine (R01215, EC 2.6.1.66). Catalysed by alanine-synthesizing transaminase: aatA.
3-Methyl-2-oxobutanoic acid <=> [Dihydrolipoyllysine-residue (2-methylpropanoyl)transferase] S-(2-methylpropanoyl)dihydrolipoyllysine. 3-Methyl-2-oxobutanoic acid + Enzyme N6-(lipoyl)lysine <=> [Dihydrolipoyllysine-residue (2-methylpropanoyl)transferase] S-(2-methylpropanoyl)dihydrolipoyllysine + CO2 (R01701, EC 1.2.4.4). Catalysed by 2-oxoisovalerate dehydrogenase E1 component subunit alpha: pdhA; 2-oxoisovalerate dehydrogenase E1 component subunit beta: pdhB.
2-Oxobutanoate <=> 2-(alpha-Hydroxypropyl)thiamine diphosphate. 2-Oxobutanoate + Thiamin diphosphate <=> 2-(alpha-Hydroxypropyl)thiamine diphosphate + CO2 (R10996, EC 1.2.4.4). Catalysed by 2-oxoisovalerate dehydrogenase E1 component subunit alpha: pdhA; 2-oxoisovalerate dehydrogenase E1 component subunit beta: pdhB.
2-(alpha-Hydroxypropyl)thiamine diphosphate <=> Enzyme N6-(S-propyldihydrolipoyl)lysine. 2-(alpha-Hydroxypropyl)thiamine diphosphate + Enzyme N6-(lipoyl)lysine <=> Enzyme N6-(S-propyldihydrolipoyl)lysine + Thiamin diphosphate (R10997, EC 1.2.4.4). Catalysed by 2-oxoisovalerate dehydrogenase E1 component subunit alpha: pdhA; 2-oxoisovalerate dehydrogenase E1 component subunit beta: pdhB.
(S)-3-Methyl-2-oxopentanoic acid <=> [Dihydrolipoyllysine-residue (2-methylpropanoyl)transferase] S-(2-methylbutanoyl)dihydrolipoyllysine. (S)-3-Methyl-2-oxopentanoic acid + Enzyme N6-(lipoyl)lysine <=> [Dihydrolipoyllysine-residue (2-methylpropanoyl)transferase] S-(2-methylbutanoyl)dihydrolipoyllysine + CO2 (R04225, EC 1.2.4.4). Catalysed by 2-oxoisovalerate dehydrogenase E1 component subunit alpha: pdhA; 2-oxoisovalerate dehydrogenase E1 component subunit beta: pdhB.
(S)-2-Methylbutanoyl-CoA <=> [Dihydrolipoyllysine-residue (2-methylpropanoyl)transferase] S-(2-methylbutanoyl)dihydrolipoyllysine. (S)-2-Methylbutanoyl-CoA + Enzyme N6-(dihydrolipoyl)lysine <=> CoA + [Dihydrolipoyllysine-residue (2-methylpropanoyl)transferase] S-(2-methylbutanoyl)dihydrolipoyllysine (R03174, EC 2.3.1.168). Catalysed by 2-oxoisovalerate dehydrogenase E2 component (dihydrolipoyl transacylase): Rmet_4132.
D-Fructose 1-phosphate <=> Glycerone phosphate. D-Fructose 1-phosphate <=> Glycerone phosphate + D-Glyceraldehyde (R02568, EC 4.1.2.13). Catalysed by fructose-bisphosphate aldolase, class II: cbbA3, cbbA1, cbbA2.
D-Mannose <=> D-Mannose 6-phosphate. Protein N(pi)-phospho-L-histidine + D-Mannose <=> Protein histidine + D-Mannose 6-phosphate (R02630, EC 2.7.1.191). Catalysed by mannose PTS system EIIA component: Rmet_0244.
beta-D-Glucose <=> beta-D-Glucose 6-phosphate. ATP + beta-D-Glucose <=> ADP + beta-D-Glucose 6-phosphate (R01600, EC 2.7.1.2). Catalysed by glucokinase: glk.
CTP <=> CMP. CTP + H2O <=> CMP + Diphosphate (R00515, EC 3.6.1.-). Catalysed by nucleoside triphosphate pyrophosphatase: maf (Rmet_0779).
CMP <=> Cytidine. CMP + H2O <=> Cytidine + Orthophosphate (R00511, EC 3.1.3.5). Catalysed by 5'/3'-nucleotidase: surE.
Uracil <=> Cytosine. Cytosine + H2O <=> Uracil + Ammonia (R00974, EC 3.5.4.1). Catalysed by cytosine/creatinine deaminase: codA (Rmet_4568).
Cytidine <=> Cytosine. Cytidine + Orthophosphate <=> Cytosine + alpha-D-Ribose 1-phosphate (R02296, EC 2.4.2.2). Catalysed by purine/pyrimidine-nucleoside phosphorylase: Rmet_2901.
CDP <=> CMP. ATP + CMP <=> ADP + CDP (R00512, EC 2.7.4.25). Catalysed by CMP/dCMP kinase: cmk (Rmet_0721).
dCTP <=> dUTP. dCTP + H2O <=> dUTP + Ammonia (R02325, EC 3.5.4.13). Catalysed by dCTP deaminase: dcd (Rmet_2755).
dUDP <=> dUMP. ATP + dUMP <=> ADP + dUDP (R02098, EC 2.7.4.9). Catalysed by dTMP kinase: tmk.
dUTP <=> UTP. UTP + Formate <=> dUTP + CO2 + H2O (R11635, EC 1.1.98.6). Catalysed by ribonucleoside-triphosphate reductase (formate): nrdD.
CTP <=> dCTP. CTP + Formate <=> dCTP + CO2 + H2O (R11636, EC 1.1.98.6). Catalysed by ribonucleoside-triphosphate reductase (formate): nrdD.
D-Lysine <=> 6-Amino-2-oxohexanoate. D-Lysine + 2-Oxo acid <=> 6-Amino-2-oxohexanoate + D-Amino acid (R02851, EC 2.6.1.21). Catalysed by D-alanine transaminase: dat.
L-Pipecolate <=> Delta1-Piperideine-2-carboxylate. L-Pipecolate + NAD+ <=> Delta1-Piperideine-2-carboxylate + NADH + H+ (R02201, EC 1.5.1.1). Catalysed by 1-piperideine-2-carboxylate/1-pyrroline-2-carboxylate reductase [NAD(P)H]: Rmet_3527.
L-Serine <=> D-Serine (R00589, EC 5.1.1.10). Catalysed by amino-acid racemase: Rmet_4003.
L-Serine <=> Dehydroalanine. L-Serine <=> Dehydroalanine + H2O (R00590, EC 4.3.1.17). Catalysed by L-serine dehydratase: sdaA.
L-Serine <=> 5,10-Methylenetetrahydromethanopterin. L-Serine + 5,6,7,8-Tetrahydromethanopterin <=> 5,10-Methylenetetrahydromethanopterin + Glycine + H2O (R09099, EC 2.1.2.1). Catalysed by glycine hydroxymethyltransferase: glyA.
D-Glycerate <=> 2-Hydroxy-3-oxopropanoate. D-Glycerate + NAD+ <=> 2-Hydroxy-3-oxopropanoate + NADH + H+ (R01745, EC 1.1.1.60). Catalysed by 2-hydroxy-3-oxopropionate reductase: garR (Rmet_1632), garR (Rmet_2821), glxR (Rmet_3450).
D-Glycerate <=> 2-Hydroxy-3-oxopropanoate. D-Glycerate + NADP+ <=> 2-Hydroxy-3-oxopropanoate + NADPH + H+ (R01747, EC 1.1.1.60). Catalysed by 2-hydroxy-3-oxopropionate reductase: garR, glxR.
N-Acetyl-D-glucosamine <=> N-Acetyl-alpha-D-glucosamine 1-phosphate. N-Acetyl-D-glucosamine + ATP <=> N-Acetyl-alpha-D-glucosamine 1-phosphate + ADP (R08968, EC 2.7.1.162, 2.7.1.-). Catalysed by N-acetylmuramate 1-kinase: Rmet_0435.
Chitobiose <=> N-Acetyl-D-glucosamine. Chitobiose + H2O <=> 2 N-Acetyl-D-glucosamine (R00022, EC 3.2.1.52). Catalysed by beta-N-acetylhexosaminidase: nagZ (Rmet_2413).
Uroporphyrinogen I <=> Coproporphyrinogen I. Uroporphyrinogen I <=> Coproporphyrinogen I + 4 CO2 (R04972, EC 4.1.1.37). Catalysed by uroporphyrinogen decarboxylase: hemE.
Heme <=> Heme O. Heme + H2O + trans,trans-Farnesyl diphosphate <=> Heme O + Diphosphate (R07411, EC 2.5.1.141). Catalysed by heme o synthase: ctaB (Rmet_0270).
Heme O <=> Heme A. Heme O + H2O + 2 Acceptor <=> Heme A + 2 Reduced acceptor (R07412, EC 1.17.99.9). Catalysed by heme a synthase: ctaA (Rmet_0269).
L-Proline <=> 1-Pyrroline-2-carboxylate. L-Proline + NAD+ <=> 1-Pyrroline-2-carboxylate + NADH + H+ (R01246, EC 1.5.1.1). Catalysed by 1-piperideine-2-carboxylate/1-pyrroline-2-carboxylate reductase [NAD(P)H]: Rmet_3527.
L-Proline <=> 1-Pyrroline-2-carboxylate. L-Proline + NADP+ <=> 1-Pyrroline-2-carboxylate + NADPH + H+ (R01249, EC 1.5.1.1). Catalysed by 1-piperideine-2-carboxylate/1-pyrroline-2-carboxylate reductase [NAD(P)H]: Rmet_3527.
L-Proline <=> Hydroxyproline. L-Proline + 2-Oxoglutarate + Oxygen <=> Hydroxyproline + Succinate + CO2 (R01252, EC 1.14.11.2). Catalysed by prolyl 4-hydroxylase: Rmet_3098.
Hydroxyproline <=> L-1-Pyrroline-3-hydroxy-5-carboxylate. Hydroxyproline + NAD+ <=> L-1-Pyrroline-3-hydroxy-5-carboxylate + NADH + H+ (R03291, EC 1.5.1.2). Catalysed by pyrroline-5-carboxylate reductase: proC.
Hydroxyproline <=> L-1-Pyrroline-3-hydroxy-5-carboxylate. Hydroxyproline + NADP+ <=> L-1-Pyrroline-3-hydroxy-5-carboxylate + NADPH + H+ (R03293, EC 1.5.1.2). Catalysed by pyrroline-5-carboxylate reductase: proC.
alpha-D-Ribose 1-phosphate <=> D-Ribose 5-phosphate (R01057, EC 5.4.2.2). Catalysed by phosphomannomutase / phosphoglucomutase: cpsG.
UMP <=> UTP. UTP + H2O <=> UMP + Diphosphate (R00662, EC 3.6.1.-). Catalysed by nucleoside triphosphate pyrophosphatase: maf; UTP pyrophosphatase: ygjP (Rmet_3223).
UMP <=> Uridine. UMP + H2O <=> Uridine + Orthophosphate (R00963, EC 3.1.3.5). Catalysed by 5'/3'-nucleotidase: surE.
UMP <=> Uracil. UMP + Diphosphate <=> Uracil + 5-Phospho-alpha-D-ribose 1-diphosphate (R00966, EC 2.4.2.9). Catalysed by uracil phosphoribosyltransferase: upp (Rmet_0788), upp (Rmet_4570); pyrimidine operon attenuation protein / uracil phosphoribosyltransferase: pyrR (Rmet_2741).
Riboflavin <=> FMN. FMN + H2O <=> Riboflavin + Orthophosphate (R00548, EC 3.1.3.102). Catalysed by FMN hydrolase / 5-amino-6-(5-phospho-D-ribitylamino)uracil phosphatase: Rmet_5775.
Thiamin diphosphate <=> Thiamin monophosphate. Thiamin diphosphate + H2O <=> Thiamin monophosphate + Orthophosphate (R00615, EC 3.6.1.-). Catalysed by ribosome biogenesis GTPase / thiamine phosphate phosphatase: rsgA.
Thiamin diphosphate <=> Thiamin triphosphate. Thiamin diphosphate + ADP <=> Thiamin triphosphate + AMP (R11319, EC 2.7.4.3). Catalysed by adenylate kinase: adk.
1-Phosphatidyl-D-myo-inositol <=> Inositol 1-phosphate. 1-Phosphatidyl-D-myo-inositol + H2O <=> Inositol 1-phosphate + 1,2-Diacyl-sn-glycerol (R03332, EC 3.1.4.3). Catalysed by phospholipase C: plcN (Rmet_4192), plcN2 (Rmet_4624).
Inositol 1-phosphate <=> myo-Inositol. Inositol 1-phosphate + H2O <=> myo-Inositol + Orthophosphate (R01185, EC 3.1.3.25). Catalysed by myo-inositol-1(or 4)-monophosphatase: suhB.
Menaquinone <=> Menaquinol. Menaquinone + H+ + NADH <=> Menaquinol + NAD+ (R02964, EC 1.6.5.2). Catalysed by NAD(P)H dehydrogenase (quinone): Rmet_4021; NAD(P)H dehydrogenase (quinone): wrbA (Rmet_1130), wrbA (Rmet_4096).
4-Hydroxybenzoate <=> 3,4-Dihydroxybenzoate. 4-Hydroxybenzoate + Oxygen + NADPH + H+ <=> 3,4-Dihydroxybenzoate + NADP+ + H2O (R01298, EC 1.14.13.2). Catalysed by p-hydroxybenzoate 3-monooxygenase: pobA (Rmet_4018), pobA (Rmet_5490).
2-Polyprenyl-6-methoxyphenol <=> 2-Polyprenyl-6-methoxy-1,4-benzoquinone. 2-Polyprenyl-6-methoxyphenol + Oxygen <=> 2-Polyprenyl-6-methoxy-1,4-benzoquinone + H2O (R08773, EC 1.14.13.-). Catalysed by 2-octaprenyl-6-methoxyphenol hydroxylase: ubiH.
2-Polyprenyl-6-methoxy-1,4-benzoquinone <=> 2-Polyprenyl-3-methyl-6-methoxy-1,4-benzoquinone. 2-Polyprenyl-6-methoxy-1,4-benzoquinone + S-Adenosyl-L-methionine <=> 2-Polyprenyl-3-methyl-6-methoxy-1,4-benzoquinone + S-Adenosyl-L-homocysteine (R08774). Catalysed by demethylmenaquinone methyltransferase / 2-methoxy-6-polyprenyl-1,4-benzoquinol methylase: ubiE.
2-Polyprenyl-3-methyl-6-methoxy-1,4-benzoquinone <=> 2-Polyprenyl-3-methyl-5-hydroxy-6-methoxy-1,4-benzoquinone. 2-Polyprenyl-3-methyl-6-methoxy-1,4-benzoquinone + Reduced acceptor + Oxygen <=> 2-Polyprenyl-3-methyl-5-hydroxy-6-methoxy-1,4-benzoquinone + Acceptor + H2O (R08775, EC 1.14.13.-). Catalysed by 3-demethoxyubiquinol 3-hydroxylase: Rmet_3138.
